Cardiolipin Biosynthesis CL(11:0/25:0/a-25:0/a-25:0) (SMP0185664)

Organism: Homo sapiens
Category: Metabolic

Reactions among these elements
1. Dihydroxyacetone phosphate + NADH => Glycerol 3-phosphate + NAD; catalyst: Glycerol-3-phosphate dehydrogenase [NAD(+)], cytoplasmic (GPD1)

Proteins
Glycerol-3-phosphate dehydrogenase [NAD(+)], cytoplasmic (GPD1, P21695); 1-Acyl-sn-glycerol-3-phosphate acyltransferase epsilon (AGPAT5, Q9NUQ2); Phosphatidate cytidylyltransferase 2 (CDS2, O95674); CDP-diacylglycerol--glycerol-3-phosphate 3-phosphatidyltransferase, mitochondrial (PGS1, Q32NB8); Phosphatidylglycerophosphatase and protein-tyrosine phosphatase 1 (PTPMT1, Q8WUK0); Cardiolipin synthase (CRLS1, Q9UJA2); Glycerol-3-phosphate acyltransferase

Genes in the diagram
GPAM

Metabolites
CDP-DG(a-25:0/a-25:0); Coenzyme A; Cytidine monophosphate; Cytidine triphosphate; Dihydroxyacetone phosphate; Glycerol 3-phosphate; Hydrogen Ion; NAD; NADH; Pentacosanoyl-CoA; PG(16:0/16:0); Phosphate; Pyrophosphate; Undecanoyl-CoA; Water

Summary
Cardiolipin (CL) is an important component of the inner mitochondrial membrane where it constitutes about 20% of the total lipid composition. It is essential for the optimal function of numerous enzymes that are involved in mitochondrial energy metabolism (Wikipedia). Cardiolipin biosynthesis occurs mainly in the mitochondria, but there also exists an alternative synthesis route for CDP-diacylglycerol that takes place in the endoplasmic reticulum. This second route may supplement this pathway. All membrane-localized enzymes are coloured dark green in the image. First, dihydroxyacetone phosphate (or glycerone phosphate) from glycolysis is used by the cytosolic enzyme glycerol-3-phosphate dehydrogenase [NAD(+)] to synthesize sn-glycerol 3-phosphate. Second, the mitochondrial outer membrane enzyme glycerol-3-phosphate acyltransferase esterifies an acyl-group to the sn-1 position of sn-glycerol 3-phosphate to form 1-acyl-sn-glycerol 3-phosphate (lysophosphatidic acid or LPA). Third, the enzyme 1-acyl-sn-glycerol-3-phosphate acyltransferase converts LPA into phosphatidic acid (PA or 1,2-diacyl-sn-glycerol 3-phosphate) by esterifying an acyl-group to the sn-2 position of the glycerol backbone. PA is then transferred to the inner mitochondrial membrane to continue cardiolipin synthesis. Fourth, magnesium-dependent phosphatidate cytidylyltransferase catalyzes the conversion of PA into CDP-diacylglycerol. Fifth, CDP-diacylglycerol--glycerol-3-phosphate 3-phosphatidyltransferase synthesizes phosphatidylglycerophosphate (PGP). Sixth, phosphatidylglycerophosphatase and protein-tyrosine phosphatase dephosphorylates PGP to form phosphatidylglycerol (PG). Last, cardiolipin synthase catalyzes the synthesis of cardiolipin by transferring a phosphatidyl group from a second CDP-diacylglycerol to PG. It requires a divalent metal cation cofactor.

References
PMID 16678169, PMID 21173190, PMID 22409430, PMID 18238778, PMID 16460752, PMID 24549054, PMID 7772607, PMID 14702039, PMID 17974005